Lactobacillus crispatus strain JCM 5810 (Tjmoutinho/Lactobacillus): Terpenoid backbone biosynthesis
Organism: Lactobacillus crispatus
9 reactions and 8 genes.
The model file names no subsystems; reactions are grouped by the subsystem or pathway that their identifiers have in BiGG, VMH, KEGG or MetaCyc, so a group may be only a fragment of its pathway.

reaction | equation | compartment | EC | gene rule | PMID
rxn01607_c: ATP:(R)-mevalonate 5-phosphotransferase | ATP + Mevalonic acid ⇌ ADP + H+ + 5-phosphomevalonate | cytosol | 2.7.1.36 | 47770__SBML_DOT%SBML_DOT__peg_._1086 or 47770__SBML_DOT%SBML_DOT__peg_._1630 | -
rxn02322_c: ATP:(R)-5-phosphomevalonate phosphotransferase | ATP + H+ + 5-phosphomevalonate ⇌ ADP + 5-diphosphomevalonate | cytosol | 2.7.4.2 | 47770__SBML_DOT%SBML_DOT__peg_._1088 | -
rxn00829_c: ATP:(R)-5-diphosphomevalonate carboxy-lyase (adding ATP; isopentenyl-diphosphate-forming) | ATP + 5-diphosphomevalonate → ADP + Phosphate + CO2 + Isopentenyldiphosphate | cytosol | 4.1.1.33 | 47770__SBML_DOT%SBML_DOT__peg_._1087 | -
rxn00830_c: Isopentenyl-diphosphate delta3-delta2-isomerase | Isopentenyldiphosphate ⇌ DMAPP | cytosol | 5.3.3.2 | 47770__SBML_DOT%SBML_DOT__peg_._1089 | -
rxn01213_c: Dimethylallyl-diphosphate:isopentenyl-diphosphate | Isopentenyldiphosphate + DMAPP → PPi + H+ + Geranyldiphosphate | cytosol | 2.5.1.1 | 47770__SBML_DOT%SBML_DOT__peg_._1261 | -
rxn01466_c: Geranyl-diphosphate:isopentenyl-diphosphate geranyltrans-transferase | Isopentenyldiphosphate + Geranyldiphosphate → PPi + H+ + Farnesyldiphosphate | cytosol | 2.5.1.10 | 47770__SBML_DOT%SBML_DOT__peg_._1261 or 47770__SBML_DOT%SBML_DOT__peg_._1261 | -
rxn09345_c: Undecaprenyl diphosphate synthase | 8 Isopentenyldiphosphate + Farnesyldiphosphate ⇌ 8 PPi + 8 H+ + Bactoprenyl diphosphate | cytosol | 2.5.1.31 | 47770__SBML_DOT%SBML_DOT__peg_._1196 | -
rxn13477_c: (2E,6E)-farnesyl-diphosphate:isopentenyl-diphosphate farnesyltranstransferase (adding 3 isopentenyl units) | 3 Isopentenyldiphosphate + Farnesyldiphosphate → 3 PPi + 3 H+ + all-trans-Hexaprenyl diphosphate | cytosol | 2.5.1.83 | - | -
rxn01500_c: (R)-Mevalonate:NAD+ oxidoreductase (CoA-acetylating) | 2 NAD + CoA + Mevalonic acid ⇌ 2 NADH + 2 H+ + HMG-CoA | cytosol | 1.1.1.88 | 47770__SBML_DOT%SBML_DOT__peg_._536 | -

Genes: 47770__SBML_DOT%SBML_DOT__peg_._1089, 47770__SBML_DOT%SBML_DOT__peg_._1087, 47770__SBML_DOT%SBML_DOT__peg_._1086, 47770__SBML_DOT%SBML_DOT__peg_._1630, 47770__SBML_DOT%SBML_DOT__peg_._536, 47770__SBML_DOT%SBML_DOT__peg_._1261, 47770__SBML_DOT%SBML_DOT__peg_._1088, 47770__SBML_DOT%SBML_DOT__peg_._1196